Phenylalanine, tyrosine and tryptophan biosynthesis in Aliivibrio salmonicida (strain LFI1238)
Subsystem of Path2Models BMID000000141754, a genome-scale metabolic model of Aliivibrio salmonicida (strain LFI1238). It holds 31 reactions and 21 genes.
The model assigns no subsystems; reactions are grouped by the KEGG pathway of their KEGG reaction, so a group may be only a fragment of its pathway. Arrows are two-way because the pipeline did not curate directions.

reaction | equation | compartment | EC | gene rule | PMID
MNXR5139_i: L-serine hydro-lyase [adding 1-C-(indol-3-yl)glycerol 3-phosphate; L-tryptophan and glyceraldehyde-3-phosphate-forming] | H2O + D-glyceraldehyde 3-phosphate + L-tryptophan zwitterion <-> L-serine + (1S,2R)-1-C-(indol-3-yl)glycerol 3-phosphate(2-) | intracellular | 4.2.1.20 | VSAL_I1149 or VSAL_I1150 | -
MNXR5141_i: (1S,2R)-1-C-(indol-3-yl)glycerol 3-phosphate D-glyceraldehyde-3-phosphate-lyase | indole + D-glyceraldehyde 3-phosphate <-> (1S,2R)-1-C-(indol-3-yl)glycerol 3-phosphate(2-) | intracellular | 4.1.2.8, 4.2.1.20 | VSAL_I1149 | -
MNXR3091_i: 1-(2-Carboxyphenylamino)-1-deoxy-D-ribulose-5-phosphate carboxy-lyase(cyclizing) | H(+) + 1-(2-carboxylatophenylamino)-1-deoxy-D-ribulose 5-phosphate(3-) <-> CO(2) + H2O + (1S,2R)-1-C-(indol-3-yl)glycerol 3-phosphate(2-) | intracellular | 4.1.1.48 | VSAL_I1151 | -
MNXR4404_i: prephenate hydro-lyase (decarboxylating; phenylpyruvate-forming) | H(+) + prephenate <-> CO(2) + H2O + keto-phenylpyruvate | intracellular | 1.3.1.12, 4.2.1.51, 4.2.1.91 | VSAL_I1534 or VSAL_I0661 | -
MNXR8552_i: L-arogenate hydro-lyase (decarboxylating; L-phenylalanine-forming) | H(+) + L-arogenate(1-) <-> CO(2) + H2O + L-phenylalanine | intracellular | 4.2.1.51, 4.2.1.91 | VSAL_I1534 or VSAL_I0661 | -
MNXR4402_i: Prephenate:NAD+ oxidoreductase(decarboxylating) | prephenate + NAD(+) <-> NADH(2-) + CO(2) + 3-(4-hydroxyphenyl)pyruvate | intracellular | 1.3.1.12, 1.3.1.43, 1.3.1.52 | VSAL_I0654 | -
MNXR32524_i: L-tyrosine:2-oxoglutarate aminotransferase | 2-oxoglutarate + L-tyrosine zwitterion <-> 3-(4-hydroxyphenyl)pyruvate + L-glutamate | intracellular | 2.6.1.1, 2.6.1.5, 2.6.1.57, 2.6.1.9 | VSAL_II0789 or VSAL_I1135 or VSAL_I1687 | -
MNXR4403_i: Prephenate:NADP+ oxidoreductase(decarboxylating) | CO(2) + 3-(4-hydroxyphenyl)pyruvate + NADPH <-> NADP(+) + prephenate | intracellular | 1.3.1.13, 1.3.1.43 | VSAL_I0654 | -
MNXR55917_i: Shikimate:NADP+ 3-oxidoreductase | H(+) + NADPH + 3-Dehydroshikimate <-> NADP(+) + shikimate | intracellular | 1.1.1.25, 1.1.1.282 | VSAL_I0083 | -
MNXR4842_i: ATP:shikimate 3-phosphotransferase | H(+) + 3-phosphoshikimate + ADP <-> ATP + shikimate | intracellular | 2.7.1.71 | VSAL_I2722 | -
MNXR59365_i: Shikimate:pyrroloquinoline-quinone 3-oxidoreductase | 3-Dehydroshikimate + pyrroloquinoline quinol(3-) <-> pyrroloquinoline quinone + shikimate | intracellular | 1.1.5.8, 1.1.99.25 | VSAL_I0083 | -
MNXR56274_i: shikimate:NAD+ 3-oxidoreductase | H(+) + NADH(2-) + 3-Dehydroshikimate <-> shikimate + NAD(+) | intracellular | 1.1.1.-, 1.1.1.25, 1.1.1.282 | VSAL_I0083 | -
MNXR7121_i: L-phenylalanine:NAD+ oxidoreductase (deaminating) | H2O + NAD(+) + L-phenylalanine <-> H(+) + NADH(2-) + NH4(+) + keto-phenylpyruvate | intracellular | 1.4.1.20, 1.4.1.9 | VSAL_I1135 or VSAL_I1687 or VSAL_II0789 | -
MNXR729_i: chorismate pyruvate-lyase (amino-accepting; anthranilate-forming) | H(+) + anthranilate + H2O + pyruvate <-> NH4(+) + chorismate(2-) | intracellular | 4.1.3.27 | VSAL_I1153 or VSAL_I1154 | -
MNXR1160_i: 5-O-(1-Carboxyvinyl)-3-phosphoshikimate phosphate-lyase (chorismate-forming) | chorismate(2-) + phosphate <-> 5-O-(1-carboxylatovinyl)-3-phosphonatoshikimate | intracellular | 4.2.3.5 | VSAL_I2168 | -
MNXR4464_i: Phosphoenolpyruvate:3-phosphoshikimate 5-O-(1-carboxyvinyl)-transferase | 3-phosphoshikimate + phosphoenolpyruvate <-> 5-O-(1-carboxylatovinyl)-3-phosphonatoshikimate + phosphate | intracellular | 2.5.1.19 | VSAL_I2218 | -
MNXR32743_i: Chorismate pyruvate-lyase (amino-accepting) | H(+) + anthranilate + pyruvate + L-glutamate <-> chorismate(2-) + L-glutamine zwitterion | intracellular | 4.1.3.27 | VSAL_I1153 or VSAL_I1154 | -
MNXR1159_i: Chorismate pyruvatemutase | chorismate(2-) <-> prephenate | intracellular | 5.4.99.5 | VSAL_I0654 or VSAL_I0661 | -
MNXR8691_i: L-arogenate:2-oxoglutarate aminotransferase | oxaloacetate + L-arogenate(1-) <-> L-aspartate(1-) + prephenate | intracellular | 2.6.1.57, 2.6.1.78 | VSAL_I1687 | -
MNXR33976_i: L-arogenate:2-oxoglutarate aminotransferase | 2-oxoglutarate + L-arogenate(1-) <-> prephenate + L-glutamate | intracellular | 2.6.1.79 | VSAL_I1687 | -
MNXR32168_i: L-Phenylalanine:2-oxoglutarate aminotransferase | 2-oxoglutarate + L-phenylalanine <-> keto-phenylpyruvate + L-glutamate | intracellular | 2.6.1.1, 2.6.1.24, 2.6.1.42, 2.6.1.5, 2.6.1.57, 2.6.1.58, 2.6.1.60, 2.6.1.7, 2.6.1.9 | VSAL_I1687 or VSAL_I1135 or VSAL_II0789 | -
MNXR10200_i: L-Phenylalanine:oxygen oxidoreductase (deaminating) | H2O + dioxygen + L-phenylalanine <-> NH4(+) + keto-phenylpyruvate + hydrogen peroxide | intracellular | 1.4.3.2 | VSAL_I1135 or VSAL_I1687 or VSAL_II0789 | -
MNXR14134_i: L-Tyrosine:oxygen oxidoreductase (deaminating) | H(+) + H2O + dioxygen + L-tyrosine zwitterion <-> H(+) + NH4(+) + 3-(4-hydroxyphenyl)pyruvate + hydrogen peroxide | intracellular | 1.4.3.2 | VSAL_I1135 or VSAL_I1687 or VSAL_II0789 | -
MNXR18726_i: L-tyrosine:pyruvate aminotransferase | pyruvate + L-tyrosine zwitterion <-> 3-(4-hydroxyphenyl)pyruvate + L-alanine zwitterion | intracellular | 2.6.1.58 | VSAL_I1135 or VSAL_I1687 or VSAL_II0789 | -
MNXR8072_i: L-phenylalanine:pyruvate aminotransferase | pyruvate + L-phenylalanine <-> keto-phenylpyruvate + L-alanine zwitterion | intracellular | 2.6.1.58 | VSAL_I1135 or VSAL_I1687 or VSAL_II0789 | -
MNXR5140_i: L-serine hydro-lyase (adding indole; L-tryptophan-forming) | H2O + L-tryptophan zwitterion <-> indole + L-serine | intracellular | 4.2.1.122, 4.2.1.20 | VSAL_I1150 or VSAL_I1149 | -
MNXR1486_i: Phosphoenolpyruvate:D-erythrose-4-phosphate C-(1-carboxyvinyl)transferase (phosphate hydrolysing, 2-carboxy-2-oxoethyl-forming) | H2O + D-erythrose 4-phosphate(2-) + phosphoenolpyruvate <-> 7-phospho-2-dehydro-3-deoxy-D-arabino-heptonate + phosphate | intracellular | 2.5.1.54, 4.1.2.15 | VSAL_I0653 or VSAL_I1727 or VSAL_II0448 | -
MNXR1594_i: 2-Dehydro-3-deoxy-D-arabino-heptonate 7-phosphate phosphate-lyase (cyclyzing) | (-)-3-dehydroquinate + phosphate <-> 7-phospho-2-dehydro-3-deoxy-D-arabino-heptonate | intracellular | 4.2.3.4, 4.6.1.3 | VSAL_I2723 | -
MNXR55047_i: N-(5-Phospho-D-ribosyl)anthranilate:pyrophosphate phosphoribosyl-transferase | anthranilate + 5-phosphoribosyl diphosphate <-> diphosphate(3-) + N-(5-phosphonato-beta-D-ribosyl)anthranilate | intracellular | 2.4.2.18 | VSAL_I1152 | -
MNXR4422_i: N-(5-Phospho-beta-D-ribosyl)anthranilate ketol-isomerase | N-(5-phosphonato-beta-D-ribosyl)anthranilate <-> 1-(2-carboxylatophenylamino)-1-deoxy-D-ribulose 5-phosphate(3-) | intracellular | 5.3.1.24 | VSAL_I1151 | -
MNXR55233_i: 3-Dehydroquinate hydro-lyase | H2O + 3-Dehydroshikimate <-> (-)-3-dehydroquinate | intracellular | 4.2.1.10 | VSAL_I2834 | -